One subsystem of AGORA 1.03 Yersinia pseudotuberculosis YPIII, a genome-scale metabolic model of Yersinia pseudotuberculosis YPIII: 4 reactions and 3 genes.

1. Aminobutyraldehyde Dehydrogenase, EC 1.2.1.-, 1.2.1.19, 1.2.1.3
   4-Aminobutanal + H2O + NAD+ => 4-Aminobutanoate + 2 H+ + NADH  (cytosol)
   Genes: g.1842.peg.1917 or g.1842.peg.343

2. 4-Aminobutyraldehyde:nad[c]+ oxidoreductase
   4-Aminobutanal + H2O + NADP+ <=> 4-Aminobutanoate + 2 H+ + NADPH  (cytosol)
   Genes: g.1842.peg.1917

3. Aspartate 1-Decarboxylase, EC 4.1.1.11, 4.1.1.15
   L-aspartate(1-) + H+ => beta-alanine + CO2  (cytosol)
   Genes: 502800.3.peg.3427

4. Beta-Aminopropion Aldehyde:NAD+ Oxidoreductase
   beta-Aminopropion aldehyde + H2O + NAD+ => beta-alanine + 2 H+ + NADH  (cytosol)
   Genes: g.1842.peg.1917

Subsystem: beta-Alanine metabolism